Vitamin B6 metabolism in Escherichia coli C844 97
Subsystem of AGORA2 Escherichia coli C844 97, a genome-scale metabolic model of Escherichia coli C844 97, version 2.01. It holds 15 reactions and 21 genes.

1. Erythrose 4-phosphate dehydrogenase (E4PD), EC 1.2.1.72
   D-Erythrose 4-phosphate + H2O + NAD+ ⇌ 4-Phospho-D-erythronate + 2 H+ + NADH  (cytosol)
   Genes: 1126932.3.3955.peg
   MetaNetX MNXR1822

2. Erythronate 4-phosphate (4per) dehydrogenase (PERD), EC 1.1.1.290
   4-Phospho-D-erythronate + NAD+ ⇌ H+ + NADH + 2-Oxo-3-hydroxy-4-phosphobutanoate  (cytosol)
   Genes: 1126932.3.2881_4.peg or 1126932.3.74_3.peg
   MetaNetX MNXR4160

3. O-Phospho-4-hydroxy-L-threonine:2-oxoglutarate aminotransferase (OHPBAT), EC 2.6.1.52
   L-glutamate + 2-Oxo-3-hydroxy-4-phosphobutanoate ⇌ 2-Oxoglutarate + O-Phospho-4-hydroxy-L-threonine  (cytosol)
   Genes: 1126932.3.2506.peg
   MetaNetX MNXR32039

4. 4-Hydroxy-L-threonine synthase (4HTHRS), EC 4.2.3.1
   H2O + O-Phospho-4-hydroxy-L-threonine → 4-Hydroxy-L-threonine + phosphate  (cytosol)
   Genes: ECC84497_RS08975 or WP_000781063.1
   MetaNetX MNXR239

5. NAD-dependent threonine 4-phosphate dehydrogenase (PHTHRDH), EC 1.1.1.262
   NAD+ + O-Phospho-4-hydroxy-L-threonine ⇌ 2-Amino-3-oxo-4-phosphonooxybutyrate + H+ + NADH  (cytosol)
   Genes: 1126932.3.2031_6.peg
   MetaNetX MNXR85368

6. 4-hydroxythreonine-4-phosphate dehydrogenase (AMOPBHL), EC 1.1.1.262
   2-Amino-3-oxo-4-phosphonooxybutyrate + H+ → 3-Amino-2-oxopropyl phosphate + CO2  (cytosol)
   Genes: WP_000241229.1 or ECC84497_RS10470
   MetaNetX MNXR85587

7. pyridoxine 5-phosphate synthase (PDX5PSYN), EC 2.6.99.2
   3-Amino-2-oxopropyl phosphate + 1-deoxy-D-xylulose 5-phosphate → 2 H2O + H+ + Pyridoxine 5-phosphate + phosphate  (cytosol)
   Genes: 1126932.3.303.peg
   MetaNetX MNXR8716

8. Pyridoxine 5-Phosphate Oxidase (PDX5PO), EC 1.4.3.5
   O2 + Pyridoxine 5-phosphate → Hydrogen peroxide + Pyridoxal 5-phosphate  (cytosol)
   Genes: 1126932.3.803.peg
   MetaNetX MNXR4138

9. Pyridoxal 5-Phosphate Phosphatase (PYDXPP), EC 3.1.3.74
   H2O + Pyridoxal 5-phosphate → phosphate + Pyridoxal  (cytosol)
   Genes: 1126932.3.4250_16.peg
   Rhea 20536; KEGG R00173; MetaNetX MNXR103368

10. Pyridoxal Kinase (PYDXK), EC 2.7.1.35
   ATP + Pyridoxal → ADP + H+ + Pyridoxal 5-phosphate  (cytosol)
   Genes: 1126932.3.2669_11.peg or 1126932.3.805_11.peg
   Rhea 10227; KEGG R00174; MetaNetX MNXR103361

11. pyridoxine 5-phosphate oxidase (anaerboic (PDX5PO2), EC 1.4.3.5
   NAD+ + Pyridoxine 5-phosphate → H+ + NADH + Pyridoxal 5-phosphate  (cytosol)

12. 4-(phosphonooxy)threonine:NAD oxidoreductase (POTOR)
   NAD+ + O-Phospho-4-hydroxy-L-threonine ⇌ 3-Amino-2-oxopropyl phosphate + CO2 + NADH  (cytosol)
   Genes: ECC84497_RS10470 or WP_000241229.1

13. Pyridoxamine Kinase (PYDAMK), EC 2.7.1.35
   ATP + Pyridoxamine → ADP + H+ + Pyridoxamine 5-phosphate  (cytosol)
   Genes: (ECC84497_RS13725 or ECC84497_RS04150 or WP_001347034.1) or (ECC84497_RS08980 or WP_000241660.1)
   Rhea 25107; KEGG R02493; MetaNetX MNXR103357

14. Pyridoxamine 5-Phosphate Oxidase (PYAM5POr), EC 1.4.3.5
   H2O + O2 + Pyridoxamine 5-phosphate → Hydrogen peroxide + Ammonium + Pyridoxal 5-phosphate  (cytosol)
   Genes: ECC84497_RS04140 or WP_001282308.1
   MetaNetX MNXR84084

15. Pyridoxine Kinase (PYDXNK), EC 2.7.1.35
   ATP + Pyridoxine → ADP + H+ + Pyridoxine 5-phosphate  (cytosol)
   Genes: (ECC84497_RS04150 or WP_001347034.1 or ECC84497_RS13725) or (WP_000241660.1 or ECC84497_RS08980)
   Rhea 25111; KEGG R01909; MetaNetX MNXR103362